AGORA2 Sarcina nov ERR1204023: Valine, leucine, and isoleucine metabolism
Organism: Sarcina nov ERR1204023
9 reactions and 5 genes.

1. acyl-CoA dehydrogenase (Isobutiryl-CoA) (ACOADH2), EC 1.3.8.1
   2 isobutyryl-CoA(4-) + O2 => 2 2-Methylprop-2-enoyl-CoA + 2 H2O  (cytosol)
   Genes: ERR1204023.contigs.RAST.CDS.620 or ERR1204023.contigs.RAST.CDS.2311

2. 3 hydroxyisobutyrate dehydrogenase (HIBD), EC 1.1.1.31
   3-hydroxy-2-methylpropanoate + NAD+ => 2-methyl-3-oxopropanoate + H+ + NADH  (cytosol)
   Genes: ERR1204023.contigs.RAST.CDS.2314

3. Isoleucine Transaminase (ILETA), EC 2.6.1.42
   2-Oxoglutarate + L-isoleucine <=> 3-methyl-2-oxopentanoate + L-glutamate  (cytosol)
   Genes: ERR1204023.contigs.RAST.CDS.1694

4. 2-oxoisovalerate dehydrogenase (acylating; 3-methyl-2-oxopentanoate) (OIVD3), EC 1.2.1.25
   3-methyl-2-oxopentanoate + CoA + NAD+ => 2-methylbutanoyl-CoA(4-) + CO2 + NADH  (cytosol)

5. (S)-2-methylbutanoyl-CoA:oxygen 2,3-oxidoreductase (ACOAD20), EC 1.3.8.1
   2 2-methylbutanoyl-CoA(4-) + O2 => 2 2-methylcrotonoyl-CoA(4-) + 2 H2O  (cytosol)
   Genes: ERR1204023.contigs.RAST.CDS.2311 or ERR1204023.contigs.RAST.CDS.620

6. Leucine Transaminase (LEUTA), EC 2.6.1.42, 2.6.1.6, 2.6.1.67
   2-Oxoglutarate + L-leucine <=> 4-methyl-2-oxopentanoate + L-glutamate  (cytosol)
   Genes: ERR1204023.contigs.RAST.CDS.1694

7. 2-oxoisovalerate dehydrogenase (acylating; 4-methyl-2-oxopentaoate) (OIVD1r), EC 1.2.1.25
   4-methyl-2-oxopentanoate + CoA + NAD+ <=> CO2 + Isovaleryl-CoA + NADH  (cytosol)

8. Valine Transaminase (VALTA), EC 2.6.1.42, 2.6.1.6
   2-Oxoglutarate + L-valine <=> 3-methyl-2-oxobutanoate + L-glutamate  (cytosol)
   Genes: ERR1204023.contigs.RAST.CDS.1694

9. 2-Methylacetyl-CoA thiolase (MACCOAT), EC 2.3.1.16
   2-methylacetoacetyl-CoA(4-) + CoA => Acetyl-CoA + Propanoyl-CoA  (cytosol)
   Genes: ERR1204023.contigs.RAST.CDS.1479